AGORA2 Escherichia coli KTE220: Ubiquinone and other terpenoid-quinone biosynthesis
Organism: Escherichia coli KTE220
28 reactions and 18 genes.

1. oxidoreductase (2OMMBOX), EC 1.14.13.-
   2-Octaprenyl-3-methyl-6-methoxy-1,4-benzoquinone + NADPH + O2 -> H2O + NADP+ + 2-Octaprenyl-3-methyl-5-hydroxy-6-methoxy-1,4-benzoquinone  (cytosol)
   Genes: 1181766.3.383_16.peg

2. 3-demethylubiquinone-9 3-o-methyltransferase (DMQMT2), EC 2.1.1.64
   S-Adenosyl-L-methionine + 2-Octaprenyl-3-methyl-5-hydroxy-6-methoxy-1,4-benzoquinone <-> S-Adenosyl-L-homocysteine + Ubiquinone-8  (cytosol)
   Genes: 1181766.3.2212_11.peg or 1181766.3.2212_11.peg or 1181766.3.4514_11.peg or 1181766.3.4514_11.peg

3. S-adenosylmethione,2-demthylmenaquinone methyltransferase (menaquinone 7) (AMMQT72)
   S-Adenosyl-L-homocysteine + Menaquinol 7 + NADP+ -> 2-Demethylmenaquinone 7 + S-Adenosyl-L-methionine + NADPH  (cytosol)

4. 1,4-dihydroxy-2-naphthoate polyprenyltransferase (DHNAOT7), EC 2.5.1.74
   2-Demethylmenaquinone 7 + CO2 + NADH + Diphosphate -> 1,4-Dihydroxy-2-naphthoate + all-trans-Heptaprenyl diphosphate + NAD+  (cytosol)

5. 1,4-dihydroxy-2-naphthoate octaprenyltransferase (DHNAOT)
   1,4-Dihydroxy-2-naphthoate + all-trans-Octaprenyl diphosphate -> 2-Demethylmenaquinone 8 + CO2 + H+ + Diphosphate  (cytosol)
   Genes: 1181766.3.4057.peg

6. S-adenosylmethione:2-demthylmenaquinone methyltransferase (menaquinone 8) (AMMQT8r)
   2-Demethylmenaquinone 8 + S-Adenosyl-L-methionine <-> S-Adenosyl-L-homocysteine + H+ + Menaquinone 8  (cytosol)
   Genes: 1181766.3.3963.peg

7. 1,4-dihydroxy-2-naphthoate octaprenyltransferase (DHNAOT4), EC 2.5.1.74
   1,4-Dihydroxy-2-naphthoate + H+ + all-trans-Octaprenyl diphosphate -> 2-Demethylmenaquinol 8 + CO2 + Diphosphate  (cytosol)

8. S-adenosylmethione:2-demthylmenaquinole methyltransferase (menaquinone 8) (AMMQLT8), EC 2.1.1.163
   2-Demethylmenaquinol 8 + S-Adenosyl-L-methionine -> S-Adenosyl-L-homocysteine + H+ + Menaquinol 8  (cytosol)

9. 3-Dimethylubiquinonol 3-methyltransferase (DMQMT), EC 2.1.1.64
   2-Octaprenyl-3-methyl-5-hydroxy-6-methoxy-1,4-benzoquinol + S-Adenosyl-L-methionine -> S-Adenosyl-L-homocysteine + H+ + Ubiquinol-8  (cytosol)

10. 2-octaprenyl-6-hydroxyphenol methylase (OHPHM), EC 2.1.1.222, 2.1.1.64
   2-Octaprenyl-6-hydroxyphenol + S-Adenosyl-L-methionine -> 2-Octaprenyl-6-methoxyphenol + S-Adenosyl-L-homocysteine + H+  (cytosol)
   Genes: 1181766.3.2212_11.peg or 1181766.3.2212_11.peg or 1181766.3.4514_11.peg or 1181766.3.4514_11.peg

11. 2-octaprenyl-6-methoxyphenol hydroxylase (2OMPHH), EC 1.14.13.-
   2-Octaprenyl-6-methoxyphenol + O2 -> 2-Octaprenyl-6-methoxy-1,4-benzoquinone + H2O  (cytosol)
   Genes: 1181766.3.2835.peg

12. 2-octaprenyl-6-methoxyphenol hydroxylase (anaerobic) (OMPHHX3), EC 1.14.13.-
   2-Octaprenyl-6-methoxyphenol + 2 ATP + 3 H2O + NAD+ -> 2-Octaprenyl-6-methoxy-1,4-benzoquinol + 2 ADP + 3 H+ + NADH + 2 phosphate  (cytosol)

13. 2-Octaprenyl-6-methoxy-benzoquinol methylase (OMBZLM), EC 2.1.1.201
   2-Octaprenyl-6-methoxy-1,4-benzoquinol + S-Adenosyl-L-methionine -> 2-Octaprenyl-3-methyl-6-methoxy- 1,4-benzoquinol + S-Adenosyl-L-homocysteine + H+  (cytosol)

14. 2-Octaprenyl-3-methyl-6-methoxy-1,4-benzoquinol hydroxylase (anaerobic) (OMMBLHX3), EC 1.14.13.-
   2-Octaprenyl-3-methyl-6-methoxy- 1,4-benzoquinol + 2 ATP + 3 H2O + NAD+ -> 2-Octaprenyl-3-methyl-5-hydroxy-6-methoxy-1,4-benzoquinol + 2 ADP + 3 H+ + NADH + 2 phosphate  (cytosol)

15. Chorismate pyruvate lyase (CHRPL), EC 4.1.3.40
   chorismate -> 4-hydroxybenzoate + Pyruvate  (cytosol)
   Genes: 1181766.3.4175_1.peg

16. Hydroxybenzoate octaprenyltransferase (HBZOPT), EC 2.5.1.39
   4-hydroxybenzoate + all-trans-Octaprenyl diphosphate -> 3-Octaprenyl-4-hydroxybenzoate + Diphosphate  (cytosol)
   Genes: 1181766.3.4176_4.peg

17. Octaprenyl-hydroxybenzoate decarboxylase (OPHBDC), EC 4.1.1.-
   3-Octaprenyl-4-hydroxybenzoate + H+ -> 2-Octaprenylphenol + CO2  (cytosol)
   Genes: 1181766.3.3971_6.peg

18. R04987 (NOPHMO), EC 1.14.13.-
   2-Octaprenylphenol + H+ + NADPH + O2 -> 2-Octaprenyl-6-hydroxyphenol + H2O + NADP+  (cytosol)
   Genes: 1181766.3.2834.peg

19. 2-Octaprenylphenol hydroxylase (anaerobic) (OPHHX3)
   2-Octaprenylphenol + 2 ATP + 3 H2O + NAD+ -> 2-Octaprenyl-6-hydroxyphenol + 2 ADP + 3 H+ + NADH + 2 phosphate  (cytosol)

20. 2 succinyl 6 hydroxy 2 4 cyclohexadiene 1 carboxylate synthase (2S6HCC), EC 4.2.99.20, 2.2.1.9
   2-Oxoglutarate + H+ + Isochorismate <-> 2-Succinyl-6-hydroxy-2,4-cyclohexadiene-1-carboxylate + CO2 + Pyruvate  (cytosol)

21. O-succinylbenzoate-CoA synthase (SUCBZS), EC 4.2.1.-
   2-Succinyl-6-hydroxy-2,4-cyclohexadiene-1-carboxylate -> H2O + o-Succinylbenzoate  (cytosol)
   Genes: 1181766.3.2243.peg

22. o-succinylbenzoate-CoA ligase (SUCBZL), EC 6.2.1.26
   ATP + CoA + o-Succinylbenzoate -> AMP + Diphosphate + O-Succinylbenzoyl-CoA  (cytosol)
   Genes: 1181766.3.2242.peg

23. 1,4-dihydroxy-2-naphthoyl-CoA synthase (DHNAS)
   H+ + O-Succinylbenzoyl-CoA -> 1,4-Dihydroxy-2-naphthoyl-CoA + H2O  (cytosol)
   Genes: A17E_RS12825

24. 1,4-dihydroxy-2-naphthoyl-CoA hydrolase (NCOAH)
   1,4-Dihydroxy-2-naphthoyl-CoA + H2O -> CoA + 1,4-Dihydroxy-2-naphthoate + H+  (cytosol)
   Genes: 1181766.3.1521.peg

25. naphthoate synthase (NPHS), EC 4.1.3.36
   O-Succinylbenzoyl-CoA -> CoA + 1,4-Dihydroxy-2-naphthoate  (cytosol)
   Genes: 1181766.3.2244.peg

26. isochorismate synthase (ICHORS), EC 5.4.99.6
   chorismate <-> Isochorismate  (cytosol)
   Genes: 1181766.3.2247.peg

27. 2-succinyl-5-enolpyruvyl-6-hydroxy-3-cyclohexene-1-carboxylic-acid synthase (SEPHCHS), EC 2.2.1.9
   2-Oxoglutarate + H+ + Isochorismate -> 2-Succinyl-5-enolpyruvyl-6-hydroxy-3-cyclohexene-1-carboxylate + CO2  (cytosol)
   Genes: 1181766.3.2246.peg

28. 2-succinyl-6-hydroxy-2,4-cyclohexadiene-1-carboxylate synthase (SHCHCS3), EC 4.2.99.20
   2-Succinyl-5-enolpyruvyl-6-hydroxy-3-cyclohexene-1-carboxylate -> 2-Succinyl-6-hydroxy-2,4-cyclohexadiene-1-carboxylate + Pyruvate  (cytosol)
   Genes: 1181766.3.2245.peg